# Metabolic pathways - Burkholderia vietnamiensis LMG 10929 (part 6 of 9)
KEGG pathway bve01100
Organism: Burkholderia vietnamiensis LMG 10929 (Prokaryotes > Bacteria > Betaproteobacteria > Burkholderia)
Projected from a reference pathway through KEGG orthologs, so not all of it need apply to this organism.

Further reactions:
* 5'-Methylthioadenosine <=> S-Methyl-5-thio-D-ribose 1-phosphate. 5'-Methylthioadenosine + Orthophosphate <=> Adenine + S-Methyl-5-thio-D-ribose 1-phosphate (R01402, EC 2.4.2.28). Catalysed by purine-nucleoside/S-methyl-5'-thioadenosine phosphorylase / adenosine deaminase: AK36_2125.
* 4-Methylthio-2-oxobutanoic acid <=> L-Methionine. 4-Methylthio-2-oxobutanoic acid + L-Glutamate <=> L-Methionine + 2-Oxoglutarate (R07396, EC 2.6.1.57). Catalysed by aromatic-amino-acid transaminase: AK36_1676, AK36_4036.
* Geranylgeranyl diphosphate <=> Prephytoene diphosphate. 2 Geranylgeranyl diphosphate <=> Diphosphate + Prephytoene diphosphate (R02065, EC 2.5.1.32). Catalysed by 15-cis-phytoene synthase: hpnD (AK36_1944).
* Prephytoene diphosphate <=> 15-cis-Phytoene. Prephytoene diphosphate <=> Diphosphate + 15-cis-Phytoene (R04218, EC 2.5.1.32). Catalysed by 15-cis-phytoene synthase: hpnD.
* trans-Anhydromevalonate 5-phosphate <=> Isopentenyl phosphate. trans-Anhydromevalonate 5-phosphate <=> Isopentenyl phosphate + CO2 (R12895, EC 4.1.1.126). Catalysed by flavin prenyltransferase: AK36_325.
* 5-Oxopentanoate <=> Glutarate. 5-Oxopentanoate + NAD+ + H2O <=> Glutarate + NADH + H+ (R02401, EC 1.2.1.20). Catalysed by succinate-semialdehyde dehydrogenase / glutarate-semialdehyde dehydrogenase: gabD, AK36_3960, AK36_3980, AK36_5082, AK36_5867.
* Glutarate <=> Glutaryl-CoA. Glutarate + Succinyl-CoA <=> Glutaryl-CoA + Succinate (R13035, EC 2.8.3.-). Catalysed by glutaryl-CoA transferase: AK36_2571.
* Glutaryl-CoA <=> Crotonoyl-CoA. Glutaryl-CoA + Electron-transferring flavoprotein <=> Crotonoyl-CoA + Reduced electron-transferring flavoprotein + CO2 (R02488, EC 1.3.8.6). Catalysed by glutaryl-CoA dehydrogenase: AK36_55.
* L-Lysine <=> D-Lysine (R00460, EC 5.1.1.10). Catalysed by amino-acid racemase: AK36_1745.
* D-Lysine <=> 6-Amino-2-oxohexanoate (R13034). Catalysed by D-lysine oxidase: AK36_3383.
* Delta1-Piperideine-2-carboxylate <=> L-Pipecolate. L-Pipecolate + NADP+ <=> Delta1-Piperideine-2-carboxylate + NADPH + H+ (R02203, EC 1.5.1.1, 1.5.1.21). Catalysed by delta1-piperideine-2-carboxylate reductase: AK36_4220; 1-piperideine-2-carboxylate/1-pyrroline-2-carboxylate reductase [NAD(P)H]: AK36_4029.
* L-2-Aminoadipate 6-semialdehyde <=> L-2-Aminoadipate (R13037). Catalysed by L-aminoadipate-semialdehyde dehydrogenase: AK36_3243.
* Hydroxypyruvate <=> D-Glycerate. D-Glycerate + NAD+ <=> Hydroxypyruvate + NADH + H+ (R01388, EC 1.1.1.81). Catalysed by glyoxylate/hydroxypyruvate/2-ketogluconate reductase: ghrB (AK36_2196), AK36_2832; glyoxylate/hydroxypyruvate reductase: AK36_5864, AK36_953.
* D-Glycerate <=> 2-Phospho-D-glycerate. D-Glycerate + ATP <=> 2-Phospho-D-glycerate + ADP (R08572, EC 2.7.1.165). Catalysed by glycerate 2-kinase: AK36_1956.
* 2-Phosphoglycolate <=> Glycolate. 2-Phosphoglycolate + H2O <=> Glycolate + Orthophosphate (R01334, EC 3.1.3.18). Catalysed by phosphoglycolate phosphatase: AK36_2823, gph (AK36_301), AK36_3521.
* Glycolate + Oxygen <=> Glyoxylate + Hydrogen peroxide (R00475, EC 1.1.3.15). Catalysed by glycolate dehydrogenase FAD-linked subunit: AK36_109; glycolate dehydrogenase FAD-binding subunit: AK36_110; glycolate dehydrogenase iron-sulfur subunit: AK36_111.
* Hydroxypyruvate <=> D-Glycerate. D-Glycerate + NADP+ <=> Hydroxypyruvate + NADPH + H+ (R01392, EC 1.1.1.79, 1.1.1.81). Catalysed by glyoxylate/hydroxypyruvate/2-ketogluconate reductase: ghrB, AK36_2832; glyoxylate/hydroxypyruvate reductase: AK36_5864, AK36_953.
* Uridine <=> alpha-D-Ribose 1-phosphate. Uridine + Orthophosphate <=> Uracil + alpha-D-Ribose 1-phosphate (R01876, EC 2.4.2.2). Catalysed by purine/pyrimidine-nucleoside phosphorylase: AK36_3815.
* Demethylmenaquinol <=> Menaquinol. Demethylmenaquinol + S-Adenosyl-L-methionine <=> Menaquinol + S-Adenosyl-L-homocysteine (R09736, EC 2.1.1.163). Catalysed by demethylmenaquinone methyltransferase / 2-methoxy-6-polyprenyl-1,4-benzoquinol methylase: AK36_1164.
* D-Xylulose <=> D-Xylulose 5-phosphate. ATP + D-Xylulose <=> ADP + D-Xylulose 5-phosphate (R01639, EC 2.7.1.17). Catalysed by xylulokinase: AK36_1304, xylB (AK36_1319), xylB (AK36_5886).
* 3,4-Dihydroxy-L-phenylalanine <=> 4,5-seco-Dopa. 3,4-Dihydroxy-L-phenylalanine + Oxygen <=> 4,5-seco-Dopa (R08836, EC 1.13.11.-). Catalysed by 4,5-DOPA dioxygenase extradiol: AK36_326.
* Coproporphyrin III <=> Fe-coproporphyrin III. Fe-coproporphyrin III + 2 H+ <=> Coproporphyrin III + Fe2+ (R11329, EC 4.99.1.9). Catalysed by protoporphyrin/coproporphyrin ferrochelatase: hemH.
* Pyruvate <=> L-Alanine. L-Alanine + 2-Oxoglutarate <=> Pyruvate + L-Glutamate (R00258, EC 2.6.1.2). Catalysed by alanine-synthesizing transaminase: AK36_2062.
* N-Acetyl-L-citrulline <=> L-Citrulline. N-Acetyl-L-citrulline + H2O <=> Acetate + L-Citrulline (R09107, EC 3.5.1.16). Catalysed by acetylornithine deacetylase: argE.
* Anthraniloyl-CoA <=> 2-Methylquinolin-4-ol. Anthraniloyl-CoA + 2 Malonyl-CoA <=> 2-Methylquinolin-4-ol + 3 CO2 + 3 CoA (R12049, EC 2.3.1.-). Catalysed by acyl carrier protein: AK36_1138, acpP (AK36_2812).
* Indoleglycerol phosphate <=> Indole. Indoleglycerol phosphate <=> Indole + D-Glyceraldehyde 3-phosphate (R02340, EC 4.2.1.20). Catalysed by tryptophan synthase alpha chain: trpA; tryptophan synthase beta chain: trpB.
* Nitrogen <=> Ammonia. 16 ATP + Nitrogen + 8 Reduced ferredoxin + 8 H+ + 16 H2O <=> 16 Orthophosphate + 16 ADP + 8 Oxidized ferredoxin + 2 Ammonia + Hydrogen (R05185, EC 1.18.6.1). Catalysed by nitrogenase molybdenum-iron protein alpha chain: nifD (AK36_5493); nitrogenase iron protein NifH: nifH (AK36_5492); nitrogenase molybdenum-iron protein beta chain: nifK (AK36_5494).
* Acetate <=> Acetyl-CoA. ATP + Acetate + CoA <=> AMP + Diphosphate + Acetyl-CoA (R00235, EC 6.2.1.1). Catalysed by acetyl-CoA synthetase: acs (AK36_1695), AK36_3426, AK36_5004, acs (AK36_6002).
* 2-Amino-3-carboxymuconate semialdehyde <=> 2-Aminomuconate semialdehyde. 2-Amino-3-carboxymuconate semialdehyde <=> 2-Aminomuconate semialdehyde + CO2 (R04323, EC 4.1.1.45). Catalysed by aminocarboxymuconate-semialdehyde decarboxylase: AK36_5816.
* 5,10-Methylenetetrahydrofolate <=> 5-Methyltetrahydrofolate. 5-Methyltetrahydrofolate + NAD+ <=> 5,10-Methylenetetrahydrofolate + NADH + H+ (R07168, EC 1.5.1.54). Catalysed by methylenetetrahydrofolate reductase (NADH): metF (AK36_565).
* L-4-Hydroxyphenylglycine + L-Arginine + L-Serine <=> Nocardicin G. 5 ATP + 3 L-4-Hydroxyphenylglycine + L-Arginine + L-Serine + H2O <=> 5 AMP + 5 Diphosphate + Nocardicin G + L-4-Hydroxyphenylglycyl-L-arginine (R10880). Catalysed by MbtH protein: AK36_2267.
* 2-Dehydro-3-deoxy-D-gluconate <=> 2-Dehydro-3-deoxy-6-phospho-D-gluconate. ATP + 2-Dehydro-3-deoxy-D-gluconate <=> ADP + 2-Dehydro-3-deoxy-6-phospho-D-gluconate (R01541, EC 2.7.1.45). Catalysed by 2-dehydro-3-deoxygluconokinase: AK36_2132, AK36_2194.
* D-Glyceraldehyde 3-phosphate <=> 3-Phospho-D-glycerate. D-Glyceraldehyde 3-phosphate + NADP+ + H2O <=> 3-Phospho-D-glycerate + NADPH + H+ (R01058, EC 1.2.1.9). Catalysed by glyceraldehyde-3-phosphate dehydrogenase (NADP+): AK36_4712.
* Phosphoenolpyruvate <=> 3-Phosphonopyruvate (R00661, EC 5.4.2.9). Catalysed by phosphoenolpyruvate phosphomutase: aepX (AK36_4232).
* 3-Phosphonopyruvate <=> Phosphonoacetaldehyde. 3-Phosphonopyruvate <=> Phosphonoacetaldehyde + CO2 (R04053, EC 4.1.1.82). Catalysed by phosphonopyruvate decarboxylase: aepY (AK36_4233).
* Thiamin monophosphate <=> Thiamine. Thiamin monophosphate + H2O <=> Thiamine + Orthophosphate (R02135, EC 3.1.3.100). Catalysed by ribosome biogenesis GTPase / thiamine phosphate phosphatase: rsgA (AK36_2861).
* 2-trans,6-trans-Farnesal <=> Farnesoic acid. 2-trans,6-trans-Farnesal + NAD+ + H2O <=> Farnesoic acid + NADH + H+ (R08146, EC 1.2.1.3). Catalysed by aldehyde dehydrogenase (NAD+): AK36_1488, AK36_2171, AK36_5844, AK36_6024.
* Nicotinate <=> 6-Hydroxynicotinate. Nicotinate + H2O + 2 Ferricytochrome <=> 6-Hydroxynicotinate + 2 Ferrocytochrome + 2 H+ (R09473, EC 1.17.2.1). Catalysed by nicotinate dehydrogenase subunit A: AK36_5818; nicotinate dehydrogenase subunit B: AK36_5819.
* L-Threonine <=> 2-Oxobutanoate. L-Threonine <=> 2-Oxobutanoate + Ammonia (R00996, EC 4.3.1.19). Catalysed by threonine dehydratase: ilvA, psdht; L-serine/L-threonine ammonia-lyase: AK36_2689.
* (Gal)1 (GlcNAc)2 (S)1 <=> (Gal)1 (GlcNAc)1 (S)1. G13074 + H2O <=> G01391 + N-Acetyl-D-glucosamine (R07809, EC 3.2.1.52). Catalysed by hexosaminidase: AK36_1078.
* (Gal)1 (GlcNAc)2 (S)2 <=> (Gal)1 (GlcNAc)1 (S)1. G13073 + H2O <=> G01391 + N-Acetyl-D-glucosamine 6-sulfate (R07810, EC 3.2.1.52). Catalysed by hexosaminidase: AK36_1078.
* S-Adenosyl-L-homocysteine <=> S-Ribosyl-L-homocysteine. S-Adenosyl-L-homocysteine + H2O <=> S-Ribosyl-L-homocysteine + Adenine (R00194, EC 3.2.2.9). Catalysed by adenosylhomocysteine nucleosidase: mtnN.
* 7,8-Dihydroneopterin 3'-triphosphate <=> 6-Pyruvoyltetrahydropterin. 7,8-Dihydroneopterin 3'-triphosphate <=> 6-Pyruvoyltetrahydropterin + Triphosphate (R04286, EC 4.2.3.12). Catalysed by 6-pyruvoyltetrahydropterin/6-carboxytetrahydropterin synthase: queD.
* L-Serine <=> O-Acetyl-L-serine. L-Serine + Acetyl-CoA <=> O-Acetyl-L-serine + CoA (R00586, EC 2.3.1.30). Catalysed by serine O-acetyltransferase: cysE (AK36_1804), AK36_4958, cysE (AK36_5463).
* Ammonia <=> L-Glutamine. ATP + L-Glutamate + Ammonia <=> ADP + Orthophosphate + L-Glutamine (R00253, EC 6.3.1.2). Catalysed by glutamine synthetase: AK36_1728, glnA (AK36_1739), AK36_3510, AK36_921.
* (2R)-3-Sulfolactate <=> 3-Sulfopyruvate. (2R)-3-Sulfolactate + NAD+ <=> 3-Sulfopyruvate + NADH + H+ (R07136, EC 1.1.1.37). Catalysed by malate dehydrogenase: mdh.
* L-Aspartate 4-semialdehyde <=> L-2,4-Diaminobutanoate. L-Glutamate + L-Aspartate 4-semialdehyde <=> 2-Oxoglutarate + L-2,4-Diaminobutanoate (R06977, EC 2.6.1.76). Catalysed by diaminobutyrate-2-oxoglutarate transaminase: AK36_5672.
* 3-Oxopropanoate <=> Acetyl-CoA. 3-Oxopropanoate + CoA + NAD+ <=> Acetyl-CoA + CO2 + NADH + H+ (R00705, EC 1.2.1.18, 1.2.1.27). Catalysed by malonate-semialdehyde dehydrogenase (acetylating) / methylmalonate-semialdehyde dehydrogenase: mmsA (AK36_2549), mmsA (AK36_3427), mmsA (AK36_4055), mmsA (AK36_4296).
* 3-Oxopropanoate <=> Acetyl-CoA. 3-Oxopropanoate + CoA + NADP+ <=> Acetyl-CoA + CO2 + NADPH + H+ (R00706, EC 1.2.1.18). Catalysed by malonate-semialdehyde dehydrogenase (acetylating) / methylmalonate-semialdehyde dehydrogenase: mmsA.
* 3-Aminopropanal <=> beta-Alanine. 3-Aminopropanal + NAD+ + H2O <=> beta-Alanine + NADH + H+ (R00904, EC 1.2.1.3). Catalysed by aldehyde dehydrogenase (NAD+): AK36_1488, AK36_2171, AK36_5844, AK36_6024.
* 8-Amino-7-(carboxyamino)nonanoate <=> Dethiobiotin. 8-Amino-7-(carboxyamino)nonanoate + ATP <=> Dethiobiotin + ADP + Orthophosphate (R12934, EC 6.3.3.3). Catalysed by dethiobiotin synthetase: bioD.
* CDP-4-dehydro-6-deoxy-D-glucose <=> CDP-4-dehydro-3,6-dideoxy-D-glucose. CDP-4-dehydro-3,6-dideoxy-D-glucose + NAD+ + H2O <=> CDP-4-dehydro-6-deoxy-D-glucose + NADH + H+ (R03391, EC 1.17.1.1). Catalysed by CDP-4-dehydro-6-deoxyglucose reductase, E3: AK36_1406.
* CDP-4-dehydro-6-deoxy-D-glucose <=> CDP-4-dehydro-3,6-dideoxy-D-glucose. CDP-4-dehydro-3,6-dideoxy-D-glucose + NADP+ + H2O <=> CDP-4-dehydro-6-deoxy-D-glucose + NADPH + H+ (R03392, EC 1.17.1.1). Catalysed by CDP-4-dehydro-6-deoxyglucose reductase, E3: AK36_1406.
* L-Histidine <=> Hercynine. L-Histidine + 3 S-Adenosyl-L-methionine + H+ <=> Hercynine + 3 S-Adenosyl-L-homocysteine (R01169, EC 2.1.1.44). Catalysed by L-histidine Nalpha-methyltransferase: egtD (AK36_732).
* 1D-myo-Inositol 3-phosphate <=> myo-Inositol. 1D-myo-Inositol 3-phosphate + H2O <=> myo-Inositol + Orthophosphate (R01187, EC 3.1.3.25). Catalysed by myo-inositol-1(or 4)-monophosphatase: AK36_1802.
* Glycerone <=> Glycerone phosphate. ATP + Glycerone <=> ADP + Glycerone phosphate (R01011, EC 2.7.1.29). Catalysed by triose/dihydroxyacetone kinase / FAD-AMP lyase (cyclizing): AK36_6051.
* N4-Acetylaminobutanal <=> 4-Acetamidobutanoate. N4-Acetylaminobutanal + NAD+ + H2O <=> 4-Acetamidobutanoate + NADH + H+ (R05050, EC 1.2.1.3). Catalysed by aldehyde dehydrogenase (NAD+): AK36_1488, AK36_2171, AK36_5844, AK36_6024.
* (S)-Malate <=> Pyruvate + CO2. (S)-Malate + NADP+ <=> Pyruvate + CO2 + NADPH + H+ (R00216, EC 1.1.1.40). Catalysed by malate dehydrogenase (oxaloacetate-decarboxylating)(NADP+): AK36_201, AK36_3365, AK36_526.
* 1-Acyl-sn-glycerol 3-phosphate <=> Phosphatidate. Phosphatidate + CoA <=> 1-Acyl-sn-glycerol 3-phosphate + Acyl-CoA (R02241, EC 2.3.1.51). Catalysed by 1-acyl-sn-glycerol-3-phosphate acyltransferase: AK36_1197, AK36_4, AK36_6131.
* (S)-1-Pyrroline-5-carboxylate <=> L-Proline. L-Proline + NAD+ <=> (S)-1-Pyrroline-5-carboxylate + NADH + H+ (R01248, EC 1.5.1.2). Catalysed by pyrroline-5-carboxylate reductase: proC.
* N6-Hydroxy-L-lysine <=> N6-Acetyl-N6-hydroxy-L-lysine. Acetyl-CoA + N6-Hydroxy-L-lysine <=> CoA + N6-Acetyl-N6-hydroxy-L-lysine (R03168, EC 2.3.1.102). Catalysed by acetyl CoA:N6-hydroxylysine acetyl transferase: AK36_2255.
* Prephenate <=> 3-(4-Hydroxyphenyl)pyruvate. Prephenate + NAD+ <=> 3-(4-Hydroxyphenyl)pyruvate + CO2 + NADH + H+ (R01728, EC 1.3.1.12). Catalysed by prephenate dehydrogenase: AK36_2893.
* Prephenate <=> L-Arogenate. Oxaloacetate + L-Arogenate <=> L-Aspartate + Prephenate (R01731, EC 2.6.1.57). Catalysed by aromatic-amino-acid transaminase: AK36_1676, AK36_4036.
* L-Ornithine <=> D-Ornithine (R00672, EC 5.1.1.10). Catalysed by amino-acid racemase: AK36_1745.
* L-Arogenate <=> L-Phenylalanine. L-Arogenate <=> L-Phenylalanine + H2O + CO2 (R00691, EC 4.2.1.51, 4.2.1.91). Catalysed by cyclohexadienyl dehydratase: AK36_649; chorismate mutase / prephenate dehydratase: pheA.
* UDP-glucuronate <=> UDP-D-xylose. UDP-glucuronate <=> UDP-D-xylose + CO2 (R01384, EC 4.1.1.35). Catalysed by UDP-glucuronate decarboxylase: AK36_5197, AK36_5671.
* N-Acylsphingosine <=> Glucosylceramide. UDP-glucose + N-Acylsphingosine <=> UDP + Glucosylceramide (R01497, EC 2.4.1.80). Catalysed by ceramide glucosyltransferase: AK36_2758.
* Starch <=> D-Glucose 1-phosphate. Starch + Orthophosphate <=> Amylose + D-Glucose 1-phosphate (R02111, EC 2.4.1.1). Catalysed by 4-alpha-glucanotransferase: malQ (AK36_5292).
* D-Glucose 1-phosphate <=> D-Glucose 6-phosphate (R08639, EC 5.4.2.2). Catalysed by phosphomannomutase / phosphoglucomutase: AK36_3034, AK36_5948.
* Thiosulfate <=> Tetrathionate. 2 Thiosulfate + 2 Ferricytochrome c <=> Tetrathionate + 2 Ferrocytochrome c (R00029, EC 1.8.2.2). Catalysed by thiosulfate dehydrogenase: AK36_3912.
* GDP-4-dehydro-6-deoxy-D-mannose <=> GDP-L-fucose. GDP-L-fucose + NADP+ <=> GDP-4-dehydro-6-deoxy-D-mannose + NADPH + H+ (R05692, EC 1.1.1.271). Catalysed by GDP-L-fucose synthase: AK36_5969.
* UDP-N-acetyl-alpha-D-glucosamine <=> UDP-N-acetyl-D-mannosamine (R00420, EC 5.1.3.14). Catalysed by UDP-N-acetylglucosamine 2-epimerase (non-hydrolysing): AK36_4552, AK36_4850.
* Hexadecanoic acid <=> Palmitoyl-CoA. ATP + Hexadecanoic acid + CoA <=> AMP + Palmitoyl-CoA + Diphosphate (R01280, EC 6.2.1.3). Catalysed by long-chain-fatty-acid---CoA ligase: AK36_1341, AK36_2350, AK36_284, AK36_3477, AK36_5130.
* Ubiquinone + NADH + H+ => Ubiquinol + NAD+. Ubiquinone + NADH + H+ + 4 H+ <=> Ubiquinol + NAD+ + 4 H+ (R11945, EC 7.1.1.2). Catalysed by NADH-quinone oxidoreductase subunit A: AK36_1633; NADH-quinone oxidoreductase subunit B: AK36_1634; NADH-quinone oxidoreductase subunit C: nuoC (AK36_1635); NADH-quinone oxidoreductase subunit D: nuoD (AK36_1636); NADH-quinone oxidoreductase subunit E: nuoE (AK36_1637); NADH-quinone oxidoreductase subunit F: nuoF (AK36_1638); NADH-quinone oxidoreductase subunit G: nuoG (AK36_1639); NADH-quinone oxidoreductase subunit H: AK36_1640; NADH-quinone oxidoreductase subunit I: AK36_1641; NADH-quinone oxidoreductase subunit J: AK36_1642; NADH-quinone oxidoreductase subunit K: AK36_1643; NADH-quinone oxidoreductase subunit L: AK36_1644; NADH-quinone oxidoreductase subunit M: AK36_1645, AK36_1824; NADH-quinone oxidoreductase subunit N: AK36_1646.
* D-Ribose 5-phosphate <=> 5-Phospho-alpha-D-ribose 1-diphosphate. ATP + D-Ribose 5-phosphate <=> AMP + 5-Phospho-alpha-D-ribose 1-diphosphate (R01049, EC 2.7.6.1). Catalysed by ribose-phosphate pyrophosphokinase: prs (AK36_1096).
* 2-Oxoadipate <=> Glutaryl-CoA. 2-Oxoadipate + CoA + NAD+ <=> Glutaryl-CoA + CO2 + NADH + H+ (R01933, EC 1.2.1.-). Catalysed by dihydrolipoyl dehydrogenase: lpdA; 2-oxoglutarate dehydrogenase E2 component (dihydrolipoamide succinyltransferase): sucB.
* 3-Dehydroshikimate <=> 3,4-Dihydroxybenzoate. 3-Dehydroshikimate <=> 3,4-Dihydroxybenzoate + H2O (R01627, EC 4.2.1.118). Catalysed by 3-dehydroshikimate dehydratase: AK36_3206.
* Malonyl-[acyl-carrier protein] + Hexadecanoyl-[acp] <=> 3-Oxostearoyl-[acp]. Hexadecanoyl-[acp] + Malonyl-[acyl-carrier protein] <=> 3-Oxostearoyl-[acp] + Acyl-carrier protein + CO2 (R07762, EC 2.3.1.179, 2.3.1.41). Catalysed by 3-oxoacyl-[acyl-carrier-protein] synthase I: AK36_1131, AK36_5441, AK36_5445; 3-oxoacyl-[acyl-carrier-protein] synthase II: fabF, AK36_5444.
* 3-Oxostearoyl-[acp] <=> (3R)-3-Hydroxyoctadecanoyl-[acyl-carrier protein]. 3-Oxostearoyl-[acp] + NADPH + H+ <=> (3R)-3-Hydroxyoctadecanoyl-[acyl-carrier protein] + NADP+ (R07763, EC 1.1.1.100). Catalysed by 3-oxoacyl-[acyl-carrier protein] reductase: AK36_1139, AK36_1411, AK36_1487, AK36_1589, AK36_2561, fabG, AK36_5443, AK36_5777.
* (3R)-3-Hydroxyoctadecanoyl-[acyl-carrier protein] <=> (2E)-Octadecenoyl-[acp]. (3R)-3-Hydroxyoctadecanoyl-[acyl-carrier protein] <=> (2E)-Octadecenoyl-[acp] + H2O (R07764, EC 2.3.1.-, 4.2.1.-). Catalysed by 3-hydroxyacyl-[acyl-carrier-protein] dehydratase: fabZ.
* Retinol <=> Retinal. Retinol + NAD+ <=> Retinal + NADH + H+ (R02124, EC 1.1.1.1). Catalysed by alcohol dehydrogenase: AK36_2168; S-(hydroxymethyl)glutathione dehydrogenase / alcohol dehydrogenase: AK36_5894; alcohol dehydrogenase, propanol-preferring: AK36_2168, adhA (AK36_3880), AK36_5766.
* CoA <=> Acyl-carrier protein. CoA + Apo-[acyl-carrier protein] <=> Adenosine 3',5'-bisphosphate + Acyl-carrier protein (R01625, EC 2.7.8.7, 2.7.8.-). Catalysed by holo-[acyl-carrier protein] synthase: acpS (AK36_2798); 4'-phosphopantetheinyl transferase: AK36_1717.
* Acetoacetyl-CoA <=> Acetoacetate. Succinyl-CoA + Acetoacetate <=> Succinate + Acetoacetyl-CoA (R00410, EC 2.8.3.5). Catalysed by 3-oxoacid CoA-transferase subunit A: AK36_2513; 3-oxoacid CoA-transferase subunit B: AK36_2512.
* Acetoacetyl-CoA <=> (S)-3-Hydroxybutanoyl-CoA. (S)-3-Hydroxybutanoyl-CoA + NADP+ <=> Acetoacetyl-CoA + NADPH + H+ (R01976, EC 1.1.1.157). Catalysed by 3-hydroxybutyryl-CoA dehydrogenase: AK36_3823, AK36_5137.
* (R)-3-Hydroxybutanoyl-CoA <=> Poly-beta-hydroxybutyrate. n (R)-3-Hydroxybutanoyl-CoA <=> Poly-beta-hydroxybutyrate + n CoA (R04254, EC 2.3.1.304). Catalysed by poly[(R)-3-hydroxyalkanoate] polymerase subunit PhaC: phbC (AK36_2126), AK36_5756.
* Poly-beta-hydroxybutyrate <=> (R)-3-((R)-3-Hydroxybutanoyloxy)butanoate. Poly-beta-hydroxybutyrate + H2O <=> Poly[(R)-3-hydroxybutanoate]x + (R)-3-((R)-3-Hydroxybutanoyloxy)butanoate (R05118, EC 3.1.1.75). Catalysed by poly(3-hydroxybutyrate) depolymerase: phaZ (AK36_1556), AK36_3528.
* (R)-3-((R)-3-Hydroxybutanoyloxy)butanoate <=> (R)-3-Hydroxybutanoate. (R)-3-((R)-3-Hydroxybutanoyloxy)butanoate + H2O <=> 2 (R)-3-Hydroxybutanoate (R00048, EC 3.1.1.22). Catalysed by hydroxybutyrate-dimer hydrolase: phaZ2 (AK36_27).
* Crotonoyl-CoA <=> Butanoyl-CoA. Butanoyl-CoA + NAD+ <=> Crotonoyl-CoA + NADH + H+ (R01171, EC 1.3.1.44). Catalysed by enoyl-[acyl-carrier protein] reductase / trans-2-enoyl-CoA reductase (NAD+): AK36_3125.
* 3-Oxopropanoate <=> beta-Alanine. L-Alanine + 3-Oxopropanoate <=> Pyruvate + beta-Alanine (R00907, EC 2.6.1.18). Catalysed by beta-alanine--pyruvate transaminase: AK36_4056.
* 3-Oxopropanoate <=> beta-Alanine. beta-Alanine + 2-Oxoglutarate <=> 3-Oxopropanoate + L-Glutamate (R00908, EC 2.6.1.19). Catalysed by 4-aminobutyrate aminotransferase: gabT.
* Propanoyl-CoA <=> Propanoyl phosphate. Propanoyl-CoA + Orthophosphate <=> Propanoyl phosphate + CoA (R00921, EC 2.3.1.8). Catalysed by phosphate acetyltransferase: AK36_3526.
* Propanoyl-CoA <=> 2-Methylacetoacetyl-CoA. Propanoyl-CoA + Acetyl-CoA <=> CoA + 2-Methylacetoacetyl-CoA (R00927, EC 2.3.1.16). Catalysed by acetyl-CoA acyltransferase: AK36_1981, AK36_1177.
* 2,5-Dichloro-4-oxohex-2-enedioate <=> 2,5-Dichloro-carboxymethylenebut-2-en-4-olide. 2,5-Dichloro-carboxymethylenebut-2-en-4-olide + H2O <=> 2,5-Dichloro-4-oxohex-2-enedioate (R06835, EC 3.1.1.45). Catalysed by carboxymethylenebutenolidase: AK36_4448, AK36_563.
* Fumarate <=> L-Aspartate. L-Aspartate <=> Fumarate + Ammonia (R00490, EC 4.3.1.1). Catalysed by aspartate ammonia-lyase: aspA (AK36_4284).
* L-Glutamate <=> L-Glutamine. L-Glutamine + H2O <=> L-Glutamate + Ammonia (R00256, EC 3.5.1.2, 6.3.5.5). Catalysed by glutaminase: glsA (AK36_3442); carbamoyl-phosphate synthase large subunit: carB; carbamoyl-phosphate synthase small subunit: carA.
* L-Glutamate <=> D-Glutamate (R00260, EC 5.1.1.3). Catalysed by glutamate racemase: murI (AK36_1690).
* 2-Oxoglutarate <=> L-Glutamate. 2 L-Glutamate + NADP+ <=> L-Glutamine + 2-Oxoglutarate + NADPH + H+ (R00114, EC 1.4.1.13). Catalysed by glutamate synthase (NADPH) large chain: AK36_433; glutamate synthase (NADPH) small chain: gltD.
* L-Glutamate <=> (S)-1-Pyrroline-5-carboxylate. (S)-1-Pyrroline-5-carboxylate + NAD+ + 2 H2O <=> L-Glutamate + NADH + H+ (R00707, EC 1.2.1.88). Catalysed by RHH-type transcriptional regulator, proline utilization regulon repressor / proline dehydrogenase / delta 1-pyrroline-5-carboxylate dehydrogenase: AK36_646.
* 2-Oxoglutarate <=> L-Glutamate. L-Glutamate + NAD+ + H2O <=> 2-Oxoglutarate + Ammonia + NADH + H+ (R00243, EC 1.4.1.2, 1.4.1.3). Catalysed by glutamate dehydrogenase (NAD(P)+): AK36_172; glutamate dehydrogenase: AK36_3690.
* Glyoxylate <=> 2-Hydroxy-3-oxopropanoate. 2 Glyoxylate <=> 2-Hydroxy-3-oxopropanoate + CO2 (R00013, EC 4.1.1.47). Catalysed by tartronate-semialdehyde synthase: gcl (AK36_2013).
* 2-Hydroxy-3-oxopropanoate <=> 2-Dehydro-3-deoxy-D-glucarate. 2-Hydroxy-3-oxopropanoate + Pyruvate <=> 2-Dehydro-3-deoxy-D-glucarate (R03277, EC 4.1.2.20). Catalysed by 2-dehydro-3-deoxyglucarate aldolase: AK36_801.
* Glyoxylate <=> Glycolate. Glycolate + NADP+ <=> Glyoxylate + NADPH + H+ (R00465, EC 1.1.1.79). Catalysed by glyoxylate/hydroxypyruvate/2-ketogluconate reductase: ghrB, AK36_2832; glyoxylate/hydroxypyruvate reductase: AK36_5864, AK36_953.
* L-erythro-4-Hydroxyglutamate <=> L-1-Pyrroline-3-hydroxy-5-carboxylate. L-1-Pyrroline-3-hydroxy-5-carboxylate + NAD+ + 2 H2O <=> L-erythro-4-Hydroxyglutamate + NADH + H+ (R04444, EC 1.2.1.88). Catalysed by RHH-type transcriptional regulator, proline utilization regulon repressor / proline dehydrogenase / delta 1-pyrroline-5-carboxylate dehydrogenase: AK36_646.
* L-erythro-4-Hydroxyglutamate <=> L-1-Pyrroline-3-hydroxy-5-carboxylate. L-1-Pyrroline-3-hydroxy-5-carboxylate + NADP+ + 2 H2O <=> L-erythro-4-Hydroxyglutamate + NADPH + H+ (R04445, EC 1.2.1.88). Catalysed by RHH-type transcriptional regulator, proline utilization regulon repressor / proline dehydrogenase / delta 1-pyrroline-5-carboxylate dehydrogenase: AK36_646.
* L-erythro-4-Hydroxyglutamate <=> L-4-Hydroxyglutamate semialdehyde. L-erythro-4-Hydroxyglutamate + NADH + H+ <=> L-4-Hydroxyglutamate semialdehyde + NAD+ + H2O (R05051, EC 1.2.1.88). Catalysed by RHH-type transcriptional regulator, proline utilization regulon repressor / proline dehydrogenase / delta 1-pyrroline-5-carboxylate dehydrogenase: AK36_646.
* (4R)-4-Hydroxy-2-oxoglutarate <=> L-erythro-4-Hydroxyglutamate. D-Aspartate + (4R)-4-Hydroxy-2-oxoglutarate <=> Oxaloacetate + L-erythro-4-Hydroxyglutamate (R05053, EC 2.6.1.21). Catalysed by D-alanine transaminase: AK36_1013.
* Glyoxylate <=> Glycolate. Glycolate + Acceptor <=> Glyoxylate + Reduced acceptor (R00476, EC 1.1.99.14). Catalysed by glycolate dehydrogenase FAD-linked subunit: AK36_109; glycolate dehydrogenase FAD-binding subunit: AK36_110; glycolate dehydrogenase iron-sulfur subunit: AK36_111.
* Pyridoxine <=> Pyridoxine phosphate. ATP + Pyridoxine <=> ADP + Pyridoxine phosphate (R01909, EC 2.7.1.35). Catalysed by pyridoxine kinase: AK36_2761.
* Pyridoxine <=> Pyridoxine phosphate. Pyridoxine + Orthophosphate <=> Pyridoxine phosphate + H2O (R01911, EC 3.1.3.74). Catalysed by sugar-phosphatase / pyridoxal phosphatase: AK36_594.
* Hydroxypyruvate <=> 2-Hydroxy-3-oxopropanoate (R01394, EC 5.3.1.22). Catalysed by hydroxypyruvate isomerase: hyi (AK36_2012).
* Glycine <=> L-2-Amino-3-oxobutanoic acid. Acetyl-CoA + Glycine <=> CoA + L-2-Amino-3-oxobutanoic acid (R00371, EC 2.3.1.29). Catalysed by glycine C-acetyltransferase: kbl (AK36_4921).
* Glycine <=> L-Threonine. L-Threonine <=> Glycine + Acetaldehyde (R00751, EC 4.1.2.48). Catalysed by threonine aldolase: AK36_3114.
* L-Threonine <=> L-2-Amino-3-oxobutanoic acid. L-Threonine + NAD+ <=> L-2-Amino-3-oxobutanoic acid + NADH + H+ (R01465, EC 1.1.1.103). Catalysed by threonine 3-dehydrogenase: tdh (AK36_4922).
* Ammonia <=> Hydroxylamine. Ammonia + NAD+ + H2O <=> Hydroxylamine + NADH + H+ (R00143, EC 1.7.99.1). Catalysed by hydroxylamine reductase: hcp (AK36_3675).
* alpha-Aminopropiononitrile <=> Alanine. alpha-Aminopropiononitrile + 2 H2O <=> Alanine + Ammonia (R03542, EC 3.5.5.1). Catalysed by nitrilase: AK36_140, AK36_5522.
* gamma-Amino-gamma-cyanobutanoate <=> Glutamate. gamma-Amino-gamma-cyanobutanoate + 2 H2O <=> Glutamate + Ammonia (R01887, EC 3.5.5.1). Catalysed by nitrilase: AK36_140, AK36_5522.
* Acetate <=> Acetyl adenylate. ATP + Acetate <=> Diphosphate + Acetyl adenylate (R00316, EC 6.2.1.1). Catalysed by acetyl-CoA synthetase: acs, AK36_3426, AK36_5004.
* Acetyl adenylate <=> Acetyl-CoA. Acetyl adenylate + CoA <=> AMP + Acetyl-CoA (R00236, EC 6.2.1.1). Catalysed by acetyl-CoA synthetase: acs, AK36_3426, AK36_5004.
* Acetaldehyde <=> Acetate. Acetaldehyde + NAD+ + H2O <=> Acetate + NADH + H+ (R00710, EC 1.2.1.3). Catalysed by aldehyde dehydrogenase (NAD+): AK36_1488, AK36_2171, AK36_5844, AK36_6024.
* Acetaldehyde <=> Acetate. Acetaldehyde + NADP+ + H2O <=> Acetate + NADPH + H+ (R00711, EC 1.2.1.-). Catalysed by aldehyde dehydrogenase: acoD (AK36_628).
* Phosphonoacetaldehyde <=> Phosphonoacetate. Phosphonoacetaldehyde + NAD+ + H2O <=> Phosphonoacetate + NADH + H+ (R04251, EC 1.2.1.-). Catalysed by phosphonoacetaldehyde dehydrogenase: phnY (AK36_3216).
* Phosphonoacetate <=> Acetate. Phosphonoacetate + H2O <=> Acetate + Orthophosphate (R00318, EC 3.11.1.2). Catalysed by phosphonoacetate hydrolase: phnA (AK36_3215).
* Pyruvate <=> (R)-Lactate. (R)-Lactate + 2 Ferricytochrome c <=> Pyruvate + 2 Ferrocytochrome c + 2 H+ (R00197, EC 1.1.2.4). Catalysed by D-lactate dehydrogenase (cytochrome): AK36_108.
* Acetyl phosphate <=> Acetate. Acetyl phosphate + H2O <=> Acetate + Orthophosphate (R00317, EC 3.6.1.7). Catalysed by acylphosphatase: AK36_3057.
* Pyruvate <=> Acetyl-CoA. Pyruvate + CoA + NAD+ <=> Acetyl-CoA + CO2 + NADH + H+ (R00209, EC 1.2.1.104). Catalysed by pyruvate dehydrogenase E1 component: aceE (AK36_1751); dihydrolipoyl dehydrogenase: lpdA; pyruvate dehydrogenase E2 component (dihydrolipoyllysine-residue acetyltransferase): aceF (AK36_1752), AK36_2080.
* Pyruvate <=> (R)-Lactate. (R)-Lactate + NAD+ <=> Pyruvate + NADH + H+ (R00704, EC 1.1.1.28). Catalysed by D-lactate dehydrogenase (quinone): AK36_5701; D-lactate dehydrogenase: AK36_43.
* Pyruvate <=> L-Cysteine. L-Cysteine + H2O <=> Hydrogen sulfide + Pyruvate + Ammonia (R00782, EC 4.4.1.13). Catalysed by cysteine-S-conjugate beta-lyase: metC.
* L-Cystine <=> Thiocysteine. L-Cystine + H2O <=> Pyruvate + Ammonia + Thiocysteine (R02408, EC 4.4.1.13). Catalysed by cysteine-S-conjugate beta-lyase: metC.
* Pyruvate <=> D-Alanine. D-Alanine + 2-Oxoglutarate <=> Pyruvate + D-Glutamate (R01148, EC 2.6.1.21). Catalysed by D-alanine transaminase: AK36_1013.
* D-Alanine <=> D-Alanyl-D-alanine. ATP + 2 D-Alanine <=> ADP + Orthophosphate + D-Alanyl-D-alanine (R01150, EC 6.3.2.4). Catalysed by D-alanine-D-alanine ligase: AK36_268.
* Pyruvate <=> D-Alanine. D-Amino acid + Pyruvate <=> 2-Oxo acid + D-Alanine (R01344, EC 2.6.1.21). Catalysed by D-alanine transaminase: AK36_1013.
* Pyruvate <=> Mercaptopyruvate. Mercaptopyruvate + Thioredoxin <=> Hydrogen sulfide + Pyruvate + Thioredoxin disulfide (R03105, EC 2.8.1.2). Catalysed by thiosulfate/3-mercaptopyruvate sulfurtransferase: AK36_4447.
* L-Cysteine <=> D-Cysteine (R00903, EC 5.1.1.10). Catalysed by amino-acid racemase: AK36_1745.
* Pyruvate <=> Acetate. Pyruvate + Ubiquinone + H2O <=> Acetate + Ubiquinol + CO2 (R03145, EC 1.2.5.1). Catalysed by pyruvate dehydrogenase (quinone): AK36_4780, AK36_5320.
* L-Cysteine + [Enzyme]-cysteine <=> [Enzyme]-S-sulfanylcysteine. [Enzyme]-cysteine + L-Cysteine <=> [Enzyme]-S-sulfanylcysteine + L-Alanine (R07460, EC 2.8.1.7). Catalysed by cysteine desulfurase: iscS (AK36_1762), AK36_4763, AK36_5479.
* Pyruvate <=> (R)-Lactate. (R)-Lactate + Quinone <=> Pyruvate + Hydroquinone (R11591, EC 1.1.5.12). Catalysed by D-lactate dehydrogenase (quinone): AK36_5701.
* Phosphoenolpyruvate <=> Pyruvate. Nucleoside triphosphate + Pyruvate <=> NDP + Phosphoenolpyruvate (R02320, EC 2.7.1.40). Catalysed by pyruvate kinase: pyk.
* Oxaloacetate <=> L-Aspartate. L-Aspartate + H2O + Oxygen <=> Oxaloacetate + Ammonia + Hydrogen peroxide (R00357, EC 1.4.3.16). Catalysed by L-aspartate oxidase: nadB.
* 2-Oxoglutarate <=> Succinyl-CoA. 2-Oxoglutarate + CoA + NAD+ <=> Succinyl-CoA + CO2 + NADH + H+ (R08549, EC 1.2.1.105). Catalysed by 2-oxoglutarate dehydrogenase E1 component: sucA; dihydrolipoyl dehydrogenase: lpdA; 2-oxoglutarate dehydrogenase E2 component (dihydrolipoamide succinyltransferase): sucB.
* D-Glutamate <=> D-Glutamine. D-Glutamine + H2O <=> D-Glutamate + Ammonia (R01579, EC 3.5.1.2). Catalysed by glutaminase: glsA.
* L-Glutamine <=> D-Glutamine (R00579, EC 5.1.1.10). Catalysed by amino-acid racemase: AK36_1745.
* (3S)-Citramalyl-CoA <=> (S)-2-Methylmalate. Succinyl-CoA + (S)-2-Methylmalate <=> Succinate + (3S)-Citramalyl-CoA (R03154, EC 2.8.3.22). Catalysed by itaconate CoA-transferase: AK36_3487.
* trans,trans-Farnesyl diphosphate <=> Squalene. 2 trans,trans-Farnesyl diphosphate + NADPH + H+ <=> Squalene + 2 Diphosphate + NADP+ (R06223, EC 2.5.1.21). Catalysed by farnesyl-diphosphate farnesyltransferase: AK36_4090.
* Long-chain acyl-[acyl-carrier protein] <=> 5'-Methylthioadenosine. Acyl-[acyl-carrier protein] + S-Adenosyl-L-methionine <=> Acyl-carrier protein + 5'-Methylthioadenosine + N-Acyl-L-homoserine lactone (R08940, EC 2.3.1.184). Catalysed by acyl homoserine lactone synthase: AK36_3637, AK36_4698; acyl homoserine lactone synthase: AK36_5242.
